gapfilled_cpd11463_c0 (C-CoMP-STC/GEM-mit1002): Fatty Acid Degradation
Organism: an organism or community that the file does not name
12 reactions and 17 genes.
The model file names no subsystems; reactions are grouped by the subsystem or pathway that their identifiers have in BiGG, VMH, KEGG or MetaCyc, so a group may be only a fragment of its pathway.

- FAD + H+ + Octanoyl-CoA <=> FADH2 + (2E)-Octenoyl-CoA in the cytosol. Octanoyl-CoA:oxygen 2-oxidoreductase (EC 1.3.3.6, 1.3.99.-, 1.3.99.13), encoded by 2137 or 2784 or 1683 or 2233 or 2818 or 81.
- NAD + (S)-3-Hydroxybutyryl-CoA <=> NADH + H+ + Acetoacetyl-CoA in the cytosol. (S)-3-Hydroxybutanoyl-CoA:NAD+ oxidoreductase (EC 1.1.1.211, 1.1.1.35), encoded by 1681 or 1248 or 555 or 1273 or 555 or 2174 or 1681 or 1248 or 2481.
- 2 Acetyl-CoA <=> CoA + Acetoacetyl-CoA in the cytosol. Acetyl-CoA:acetyl-CoA C-acetyltransferase (EC 2.3.1.9), encoded by 1607 or 1682 or 554 or 1247 or 1682.
- FAD + H+ + Lauroyl-CoA <=> FADH2 + (2E)-Dodecenoyl-CoA in the cytosol. Lauroyl-CoA:(acceptor) 2,3-oxidoreductase (EC 1.3.3.6, 1.3.99.-, 1.3.99.13), encoded by 2784 or 1683 or 2233 or 2818 or 81.
- FAD + H+ + Decanoyl-CoA <=> FADH2 + (2E)-Decenoyl-CoA in the cytosol. Decanoyl-CoA:(acceptor) 2,3-oxidoreductase (EC 1.3.3.6, 1.3.99.-, 1.3.99.13), encoded by 2137 or 2784 or 1683 or 2233 or 2818 or 81.
- FAD + H+ + Glutaryl-CoA => CO2 + Crotonyl-CoA + FADH2 in the cytosol. Glutaryl-CoA:(acceptor) 2,3-oxidoreductase (decarboxylating) (EC 1.3.99.7), encoded by 2784 or 1683 or 2233 or 2818 or 81.
- Crotonyl-CoA + FADH2 => FAD + H+ + Butyryl-CoA in the cytosol. Butanoyl-CoA:oxygen 2-oxidoreductase (EC 1.3.3.6, 1.3.8.1, 1.3.99.-), encoded by 2784 or 1683 or 2233 or 2818 or 81 or 702.
- (S)-3-Hydroxybutyryl-CoA <=> H2O + Crotonyl-CoA in the cytosol. (S)-3-Hydroxybutanoyl-CoA hydro-lyase (EC 4.2.1.-, 4.2.1.17, 4.2.1.55), encoded by 1273 or 555 or 2174 or 1681 or 1248 or 2481.
- FAD + H+ + Myristoyl-CoA <=> FADH2 + (2E)-Tetradecenoyl-CoA in the cytosol. Tetradecanoyl-CoA:(acceptor) 2,3-oxidoreductase (EC 1.3.3.6, 1.3.99.-, 1.3.99.13), encoded by 2137 or 2784 or 1683 or 2233 or 2818 or 81.
- (S)-3-Hydroxybutyryl-CoA <=> (R)-3-Hydroxybutanoyl-CoA in the cytosol. (S)-3-Hydroxybutanoyl-CoA 3-epimerase (EC 5.1.2.3), encoded by 1681 or 1248 or 555.
- FAD + H+ + Palmitoyl-CoA <=> FADH2 + (2E)-Hexadecenoyl-CoA in the cytosol. Palmitoyl-CoA:oxygen 2-oxidoreductase (EC 1.3.3.6, 1.3.8.9, 1.3.99.-), encoded by 2137 or 2784 or 1683 or 2233 or 2818 or 81.
- FAD + H+ + Hexanoyl-CoA <=> FADH2 + (2E)-Hexenoyl-CoA in the cytosol. Hexanoyl-CoA:(acceptor) 2,3-oxidoreductase (EC 1.3.3.6, 1.3.8.1, 1.3.99.-), encoded by 2137 or 2784 or 1683 or 2233 or 2818 or 81 or 702.